AGORA2 Streptococcus agalactiae BSU450: Plant polysaccharide degradation
Organism: Streptococcus agalactiae BSU450
5 reactions and 4 genes.

1. UDP-apiose:apigenin 7-O-beta-D-glucoside 2-O-beta-D-apiofuranosyltransferase (ABGAFT)
   Apigenin 7-O-beta-D-glucoside + UDP-apiose <=> Apigenin 7-O-[beta-D-apiosyl-(1->2)-beta-D-glucoside] + H+ + UDP  (cytosol)
   Genes: SAG0094_RS114015

2. Digalacturonate hydrolase (DGNTH)
   Digalacturonate + H2O <=> 2 D-Galacturonate  (cytosol)
   Genes: SAG0094_RS116620

3. a-galactosidase (melibiose) (GALS3), EC 3.2.1.22
   H2O + Melibiose => D-Galactose + D-glucose  (cytosol)
   Genes: WP_001122132.1 or SAG0094_RS118555

4. a-galactosidase (stachyose) (STYSGH), EC 3.2.1.22
   H2O + Stachyose <=> D-Galactose + Raffinose  (cytosol)
   Genes: WP_001122132.1 or SAG0094_RS118555

5. Raffinose galactohydrolase (RAFGH), EC 3.2.1.22
   H2O + Raffinose => D-Galactose + Sucrose  (cytosol)
   Genes: SAG0094_RS118555 or WP_001122132.1

Genes: SAG0094_RS114015, SAG0094_RS116620, WP_001122132.1, SAG0094_RS118555